One subsystem of 152 (SBRG/bigg_models), a genome-scale metabolic model of an organism or community that the file does not name: 16 reactions and 15 genes.

- (R)-2,3-Dihydroxy-3-methylbutanoate → H2O + 3-Methyl-2-oxobutanoate in the cytosol. Dihydroxy-acid dehydratase (2,3-dihydroxy-3-methylbutanoate) (EC 4.2.1.9), encoded by EKO11_4585.
- 3-Methyl-2-oxobutanoate + H2O + Acetyl-CoA → H+ + 3-Carboxy-3-hydroxy-4-methylpentanoate + CoA in the cytosol. 2-isopropylmalate synthase (EC 2.3.3.13), encoded by EKO11_3839.
- H2O + 2-Isopropylmaleate ⇌ 3-Carboxy-3-hydroxy-4-methylpentanoate in the cytosol. 2-isopropylmalate hydratase (EC 4.2.1.33), encoded by EKO11_3842 and EKO11_3841.
- 2-Oxoglutarate + L-Valine ⇌ 3-Methyl-2-oxobutanoate + L-Glutamate in the cytosol. Valine transaminase (EC 2.6.1.42, 2.6.1.6), encoded by EKO11_4586.
- 3-Methyl-2-oxobutanoate + L-Alanine ⇌ Pyruvate + L-Valine in the cytosol. Valine-pyruvate aminotransferase (EC 2.6.1.66), encoded by EKO11_0154.
- H+ + Pyruvate + 2-Oxobutanoate → (S)-2-Aceto-2-hydroxybutanoate + CO2 in the cytosol. 2-aceto-2-hydroxybutanoate synthase (EC 2.2.1.6), encoded by (EKO11_0033 and EKO11_0032) or (EKO11_3837 and EKO11_3836).
- NADPH + H+ + (S)-2-Aceto-2-hydroxybutanoate ⇌ NADP+ + (R)-2,3-Dihydroxy-3-methylpentanoate in the cytosol. Ketol-acid reductoisomerase (2-Acetolactate) (EC 1.1.1.86), encoded by EKO11_4582.
- (R)-2,3-Dihydroxy-3-methylpentanoate → H2O + (S)-3-Methyl-2-oxopentanoate in the cytosol. Dihydroxy-acid dehydratase (2,3-dihydroxy-3-methylpentanoate) (EC 4.2.1.9), encoded by EKO11_4585.
- 2-Oxoglutarate + L-Isoleucine ⇌ L-Glutamate + (S)-3-Methyl-2-oxopentanoate in the cytosol. Isoleucine transaminase (EC 2.6.1.42), encoded by EKO11_4586.
- L-Glutamate + 4-Methyl-2-oxopentanoate → 2-Oxoglutarate + L-Leucine in the cytosol. Leucine transaminase (irreversible) (EC 2.6.1.42, 2.6.1.6, 2.6.1.67), encoded by EKO11_4586 or EKO11_4267.
- 2 Pyruvate + H+ → CO2 + (S)-2-Acetolactate in the cytosol. Acetolactate synthase (EC 2.2.1.6), encoded by (EKO11_0033 and EKO11_0032) or (EKO11_3837 and EKO11_3836).
- (R)-2,3-Dihydroxy-3-methylbutanoate + NADP+ ⇌ NADPH + H+ + (S)-2-Acetolactate in the cytosol. Ketol-acid reductoisomerase (2,3-dihydroxy-3-methylbutanoate) (EC 1.1.1.383, 1.1.1.86), encoded by EKO11_4582.
- NAD+ + 3-Carboxy-2-hydroxy-4-methylpentanoate → NADH + H+ + 3-Carboxy-4-methyl-2-oxopentanoate in the cytosol. 3-isopropylmalate dehydrogenase (EC 1.1.1.85), encoded by EKO11_3840.
- H+ + 3-Carboxy-4-methyl-2-oxopentanoate → CO2 + 4-Methyl-2-oxopentanoate in the cytosol. 2-Oxo-4-methyl-3-carboxypentanoate decarboxylation (EC 1.1.1.85), spontaneous (no gene).
- 3-Carboxy-2-hydroxy-4-methylpentanoate ⇌ H2O + 2-Isopropylmaleate in the cytosol. 3-isopropylmalate dehydratase (EC 4.2.1.33), encoded by EKO11_3842 and EKO11_3841.
- L-Threonine → Ammonium + 2-Oxobutanoate in the cytosol. L-threonine deaminase (EC 4.3.1.19), encoded by EKO11_0600 or EKO11_4584.

Genes: EKO11_0033, EKO11_0032, EKO11_3837, EKO11_3836, EKO11_4585, EKO11_4586, EKO11_3840, EKO11_3842, EKO11_3841, EKO11_3839, EKO11_4582, EKO11_4267, EKO11_0600, EKO11_4584, EKO11_0154

Subsystem: Valine, Leucine, and Isoleucine Metabolism